Lysine biosynthesis in Gardnerella vaginalis
Subsystem of 2702.103 (emmamglass/Gardnerella_Pangenome), a genome-scale metabolic model of Gardnerella vaginalis. It holds 3 reactions and 5 genes.
The model file names no subsystems; reactions are grouped by the subsystem or pathway that their identifiers have in BiGG, VMH, KEGG or MetaCyc, so a group may be only a fragment of its pathway.
The model names genes by KEGG entries, such as sgo:SGO_0459. These are probably homologs, not this organism's own genes.

reaction | equation | compartment | EC | gene rule | PMID
N-Succinyl-LL-2,6-diaminoheptanedioate amidohydrolase | N-Succinyl-L-2,6-diaminopimelate + H2O <=> LL-2,6-Diaminopimelate + Succinate | cytosol | 3.5.1.18 | sgo:SGO_0459 | -
Udp-N-Acetylmuramoyl-L-Alanyl-D-Glutamate:(L)-Meso-2,6-Diaminoheptanedioate Gamma-Ligase (Adp-Forming) | meso-2,6-Diaminopimelate + ATP + UDP-N-acetylmuramoyl-L-alanyl-D-glutamate => UDP-N-acetylmuramoyl-L-alanyl-D-gamma-glutamyl-meso-2-6-diaminopimelate + ADP + Phosphate + H+ | cytosol | 6.3.2.13 | bad:BAD_1085 or sanw:G7063_06460 | -
UDP-N-acetylmuramoyl-L-alanyl-D-glutamyl-meso-2,6-diaminopimeloyl-D-alanyl-D-alanine synthetase | Ala-Ala + UDP-N-acetylmuramoyl-L-alanyl-D-gamma-glutamyl-meso-2-6-diaminopimelate + ATP <=> UDP-N-acetylmuramoyl-L-alanyl-D-glutamyl-6-carboxy-L-lysyl-D-alanyl- D-alanine + ADP + Phosphate + H+ | cytosol | 6.3.2.10, 6.3.2.15 | gvh:HMPREF9231_1087 or slac:SKTS_14590 | -

Genes: gvh:HMPREF9231_1087, slac:SKTS_14590, sgo:SGO_0459, bad:BAD_1085, sanw:G7063_06460